One subsystem of NT5025 (franciscozorrilla/melanie_screen_GEMs), a genome-scale metabolic model of an organism or community that the file does not name: 24 reactions and 7 genes.
The model file names no subsystems; reactions are grouped by the subsystem or pathway that their identifiers have in BiGG, VMH, KEGG or MetaCyc, so a group may be only a fragment of its pathway.

1. 2-oxobutanoate transport via diffusion (extracellular to periplasm)
   2-Oxobutanoate [extracellular space] <=> 2-Oxobutanoate [periplasm]
   Genes: NZ_CP022122_1_1714 or NZ_CP022122_1_795

2. 3-methylbutanoic acid transport via diffusion (extracellular to periplasm)
   3-Methylbutanoic acid [extracellular space] <=> 3-Methylbutanoic acid [periplasm]
   Genes: NZ_CP022122_1_1714 or NZ_CP022122_1_795

3. 4-Hydroxybenzoate transport (extracellular)
   4-Hydroxybenzoate [extracellular space] <=> 4-Hydroxybenzoate [periplasm]
   Genes: NZ_CP022122_1_1714 or NZ_CP022122_1_795

4. Catechol transport via diffusion  extracellular to periplasm
   Catechol [extracellular space] <=> Catechol [periplasm]

5. Fatty acid (dodecanoate) transport via facilitated irreversible diffusion (extracellular to periplasm)
   Dodecanoate (n-C12:0) [extracellular space] => Dodecanoate (n-C12:0) [periplasm]
   Genes: NZ_CP022122_1_1059

6. Ferric-dicitrate transport via ton system (extracellular)
   Fe(III)dicitrate [extracellular space] + H+ [periplasm] => H+ [cytosol] + Fe(III)dicitrate [periplasm]
   Genes: NZ_CP022122_1_748 and NZ_CP022122_1_749

7. Fe-enterobactin transport via ton system (extracellular)
   Fe-enterobactin [extracellular space] + H+ [periplasm] => H+ [cytosol] + Fe-enterobactin [periplasm]
   Genes: NZ_CP022122_1_748 or (NZ_CP022122_1_748 and NZ_CP022122_1_749) or (NZ_CP022122_1_2051 and NZ_CP022122_1_748 and NZ_CP022122_1_749)

8. Guanine transport via diffusion (extracellular to periplasm)
   Guanine [extracellular space] <=> Guanine [periplasm]
   Genes: NZ_CP022122_1_1714 or NZ_CP022122_1_795

9. Hexadecanoate transport via facilitated irreversible diffusion (extracellular to periplasm)
   Hexadecanoate (n-C16:0) [extracellular space] => Hexadecanoate (n-C16:0) [periplasm]
   Genes: NZ_CP022122_1_1059

10. Hexadecenoate transport via facilitated irreversible diffusion (extracellular to periplasm)
   Hexadecenoate (n-C16:1) [extracellular space] => Hexadecenoate (n-C16:1) [periplasm]
   Genes: NZ_CP022122_1_1059

11. 4-hydroxyphenylacetate transport via diffusion (extracellular to periplasm)
   4-Hydroxyphenylacetate [extracellular space] <=> 4-Hydroxyphenylacetate [periplasm]

12. Maltohexaose transport via diffusion (extracellular to periplasm) irreversible
   Maltohexaose [extracellular space] => Maltohexaose [periplasm]

13. MaltoseMaltotriose transport via diffusion (extracellular to periplasm) irreversible
   Maltose [extracellular space] => Maltose [periplasm]

14. Octadecanoate transport via facilitated irreversible diffusion (extracellular to periplasm)
   Octadecanoate (n-C18:0) [extracellular space] => Octadecanoate (n-C18:0) [periplasm]
   Genes: NZ_CP022122_1_1059

15. Octadecenoate (n-C18:1) transport via facilitated irreversible diffusion (extracellular to periplasm)
   Octadecenoate (n-C18:1) [extracellular space] => Octadecenoate (n-C18:1) [periplasm]
   Genes: NZ_CP022122_1_1059

16. Oxalate:Formate antiporter (extracellular to periplasm)
   Oxalate [extracellular space] <=> Oxalate [periplasm]
   Genes: NZ_CP022122_1_1714 or NZ_CP022122_1_795

17. Protoheme transport irreversible out via diffusion (periplasm to extracellular)
   Protoheme [periplasm] => Protoheme [extracellular space]

18. Toluene  outer membrane porin transport
   Toluene [extracellular space] <=> Toluene [periplasm]
   Genes: NZ_CP022122_1_1714 or NZ_CP022122_1_795

19. Tetradecanoate transport via facilitated irreversible diffusion (extracellular to periplasm)
   Tetradecanoate (n-C14:0) [extracellular space] => Tetradecanoate (n-C14:0) [periplasm]
   Genes: NZ_CP022122_1_1059

20. Tetradecenoate transport via facilitated irreversible diffusion (extracellular to periplasm)
   Tetradecenoate (n-C14:1) [extracellular space] => Tetradecenoate (n-C14:1) [periplasm]
   Genes: NZ_CP022122_1_1059

21. Novobiocin transport via diffusion (extracellular to periplasm)
   Novobiocin [extracellular space] <=> Novobiocin [periplasm]
   Genes: none (spontaneous)

22. Novobiocin transport via TolC system
   H+ [periplasm] + Novobiocin [periplasm] => H+ [cytosol] + Novobiocin [extracellular space]
   Genes: NZ_CP022122_1_1538

23. Rifampin transport via diffusion (extracellular to periplasm)
   Rifampin [extracellular space] <=> Rifampin [periplasm]
   Genes: none (spontaneous)

24. Rifampin transport via TolC system
   H+ [periplasm] + Rifampin [periplasm] => H+ [cytosol] + Rifampin [extracellular space]
   Genes: NZ_CP022122_1_1538

Subsystem: Transport, Outer Membrane